Carnitine shuttle (endoplasmic reticular) in Homo sapiens
Subsystem of blankName (saracardoso/Metabolic_Models), a genome-scale metabolic model of Homo sapiens. It holds 131 reactions and 7 genes.

- CoA + O-acetylcarnitine <-> acetyl-CoA + L-carnitine in the endoplasmic reticulum. MAR02780 (EC 2.3.1.7), encoded by CRAT. PMID 14598172, 2351134, 6361812, 8132483. KEGG R02396; MetaNetX MNXR96926.
- L-carnitine [cytosol] + O-acetylcarnitine [endoplasmic reticulum] <-> L-carnitine [endoplasmic reticulum] + O-acetylcarnitine [cytosol]. MAR02778, encoded by SLC22A5. PMID 14598172, 18406340, 6361812, 8132483, 1735445, 1988962, 2351134, 2355017, 7892212. MetaNetX MNXR96898.
- L-carnitine [cytosol] + malonyl-carnitin [endoplasmic reticulum] <-> L-carnitine [endoplasmic reticulum] + malonyl-carnitin [cytosol]. MAR02783, encoded by SLC25A20 or SLC25A29. PMID 14598172, 18406340, 6361812, 8132483, 1735445, 1988962, 2351134, 2355017, 7892212. MetaNetX MNXR105420.
- CoA + malonyl-carnitin <-> L-carnitine + malonyl-CoA in the endoplasmic reticulum. MAR02785 (EC 2.3.1.7), encoded by CRAT. PMID 1735445, 1988962, 2355017, 6361812, 7892212. KEGG R01923; MetaNetX MNXR105343, MNXR107232.
- (9E)-tetradecenoyl-CoA + L-carnitine -> CoA + tetradecenoylcarnitine(5) in the endoplasmic reticulum. MAR02794 (EC 2.3.1.7), encoded by CRAT. Closed in the default model.
- L-carnitine [cytosol] + tetradecenoylcarnitine(5) [endoplasmic reticulum] -> L-carnitine [endoplasmic reticulum] + tetradecenoylcarnitine(5) [cytosol]. MAR02793, encoded by SLC22A5. Closed in the default model.
- (7Z)-tetradecenoyl-CoA + L-carnitine -> CoA + tetradecenoylcarnitine(7) in the endoplasmic reticulum. MAR02796 (EC 2.3.1.7), encoded by CRAT. Closed in the default model.
- L-carnitine [cytosol] + tetradecenoylcarnitine(7) [endoplasmic reticulum] -> L-carnitine [endoplasmic reticulum] + tetradecenoylcarnitine(7) [cytosol]. MAR02795, encoded by SLC22A5. Closed in the default model.
- 5-tetradecenoyl-CoA + L-carnitine -> CoA + tetradecenoylcarnitine(9) in the endoplasmic reticulum. MAR02798 (EC 2.3.1.7), encoded by CRAT. Closed in the default model.
- L-carnitine [cytosol] + tetradecenoylcarnitine(9) [endoplasmic reticulum] -> L-carnitine [endoplasmic reticulum] + tetradecenoylcarnitine(9) [cytosol]. MAR02797, encoded by SLC22A5. Closed in the default model.
- 7-hexadecenoyl-CoA + L-carnitine -> CoA + hexadecenoylcarnitine(9) in the endoplasmic reticulum. MAR02806 (EC 2.3.1.7), encoded by CRAT. Closed in the default model.
- hexadecenoylcarnitine(9) [endoplasmic reticulum] + L-carnitine [cytosol] -> hexadecenoylcarnitine(9) [cytosol] + L-carnitine [endoplasmic reticulum]. MAR02805, encoded by SLC22A5. Closed in the default model.
- L-carnitine [cytosol] + palmitoleoyl-carnitine [endoplasmic reticulum] <-> L-carnitine [endoplasmic reticulum] + palmitoleoyl-carnitine [cytosol]. MAR02807, encoded by SLC22A5. PMID 14598172, 18406340, 6361812, 8132483, 1735445, 1988962, 2351134, 2355017, 7892212. MetaNetX MNXR105418.
- CoA + palmitoleoyl-carnitine <-> L-carnitine + palmitoleoyl-CoA in the endoplasmic reticulum. MAR02809 (EC 2.3.1.7), encoded by CRAT. PMID 1735445, 1988962, 2355017, 6361812, 7892212. KEGG R01923; MetaNetX MNXR107232, MNXR96387.
- (10Z)-heptadecenoyl-CoA + L-carnitine -> CoA + heptadecenoylcarnitine(7) in the endoplasmic reticulum. MAR02814 (EC 2.3.1.7), encoded by CRAT. Closed in the default model.
- heptadecenoylcarnitine(7) [endoplasmic reticulum] + L-carnitine [cytosol] -> heptadecenoylcarnitine(7) [cytosol] + L-carnitine [endoplasmic reticulum]. MAR02813, encoded by SLC22A5. Closed in the default model.
- 9-heptadecenoyl-CoA + L-carnitine -> CoA + heptadecenoylcarnitine(8) in the endoplasmic reticulum. MAR02816 (EC 2.3.1.7), encoded by CRAT. Closed in the default model.
- heptadecenoylcarnitine(8) [endoplasmic reticulum] + L-carnitine [cytosol] -> heptadecenoylcarnitine(8) [cytosol] + L-carnitine [endoplasmic reticulum]. MAR02815, encoded by SLC22A5. Closed in the default model.
- L-carnitine [cytosol] + stearoylcarnitine [endoplasmic reticulum] <-> L-carnitine [endoplasmic reticulum] + stearoylcarnitine [cytosol]. MAR02817, encoded by SLC22A5.
- CoA + stearoylcarnitine <-> L-carnitine + stearoyl-CoA in the endoplasmic reticulum. MAR02819 (EC 2.3.1.7), encoded by CRAT.
- (13Z)-octadecenoyl-CoA + L-carnitine -> CoA + octadecenoylcarnitine(5) in the endoplasmic reticulum. MAR02822 (EC 2.3.1.7), encoded by CRAT. Closed in the default model.
- L-carnitine [cytosol] + octadecenoylcarnitine(5) [endoplasmic reticulum] -> L-carnitine [endoplasmic reticulum] + octadecenoylcarnitine(5) [cytosol]. MAR02821, encoded by SLC22A5. Closed in the default model.
- L-carnitine [endoplasmic reticulum] + L-oleoylcarnitine [cytosol] -> L-carnitine [cytosol] + L-oleoylcarnitine [endoplasmic reticulum]. MAR02825, encoded by SLC22A5. PMID 14598172, 18406340, 6361812, 8132483, 1735445, 1988962, 2351134, 2355017, 7892212. Closed in the default model.
- dodecanoylcarnitine [endoplasmic reticulum] + L-carnitine [cytosol] -> dodecanoylcarnitine [cytosol] + L-carnitine [endoplasmic reticulum]. MAR02787, encoded by SLC22A5. Closed in the default model.
- (9E)-octadecenoylcarnitine [cytosol] + L-carnitine [endoplasmic reticulum] -> (9E)-octadecenoylcarnitine [endoplasmic reticulum] + L-carnitine [cytosol]. MAR02829, encoded by SLC22A5. Closed in the default model.
- (9E)-octadecenoylcarnitine + CoA -> (9E)-octadecenoyl-CoA + L-carnitine in the endoplasmic reticulum. MAR02830 (EC 2.3.1.7), encoded by CRAT. Closed in the default model.
- (7Z)-octadecenoyl-CoA + L-carnitine -> CoA + octadecenoylcarnitine(11) in the endoplasmic reticulum. MAR02832 (EC 2.3.1.7), encoded by CRAT. Closed in the default model.
- L-carnitine [cytosol] + octadecenoylcarnitine(11) [endoplasmic reticulum] -> L-carnitine [endoplasmic reticulum] + octadecenoylcarnitine(11) [cytosol]. MAR02831, encoded by SLC22A5. Closed in the default model.
- (6Z,9Z)-octadecadienoylcarnitine [cytosol] + L-carnitine [endoplasmic reticulum] -> (6Z,9Z)-octadecadienoylcarnitine [endoplasmic reticulum] + L-carnitine [cytosol]. MAR02833, encoded by SLC22A5. Closed in the default model.
- (6Z,9Z)-octadecadienoylcarnitine + CoA -> (6Z,9Z)-octadecadienoyl-CoA + L-carnitine in the endoplasmic reticulum. MAR02834 (EC 2.3.1.7), encoded by CRAT. Closed in the default model.
- (11Z)-eicosenoyl-CoA + L-carnitine -> CoA + eicosenoylcarnitine(9) in the endoplasmic reticulum. MAR02840 (EC 2.3.1.7), encoded by CRAT. Closed in the default model.
- eicosenoylcarnitine(9) [endoplasmic reticulum] + L-carnitine [cytosol] -> eicosenoylcarnitine(9) [cytosol] + L-carnitine [endoplasmic reticulum]. MAR02839, encoded by SLC22A5. Closed in the default model.
- 9-eicosenoyl-CoA + L-carnitine -> CoA + eicosenoylcarnitine(11) in the endoplasmic reticulum. MAR02842 (EC 2.3.1.7), encoded by CRAT. Closed in the default model.
- eicosenoylcarnitine(11) [endoplasmic reticulum] + L-carnitine [cytosol] -> eicosenoylcarnitine(11) [cytosol] + L-carnitine [endoplasmic reticulum]. MAR02841, encoded by SLC22A5. Closed in the default model.
- (13Z)-eicosenoyl-CoA + L-carnitine -> CoA + eicosenoylcarnitine(7) in the endoplasmic reticulum. MAR02844 (EC 2.3.1.7), encoded by CRAT. Closed in the default model.
- eicosenoylcarnitine(7) [endoplasmic reticulum] + L-carnitine [cytosol] -> eicosenoylcarnitine(7) [cytosol] + L-carnitine [endoplasmic reticulum]. MAR02843, encoded by SLC22A5. Closed in the default model.
- (8Z,11Z)-eicosadienoylcarnitine [cytosol] + L-carnitine [endoplasmic reticulum] -> (8Z,11Z)-eicosadienoylcarnitine [endoplasmic reticulum] + L-carnitine [cytosol]. MAR02845, encoded by SLC22A5. Closed in the default model.
- L-carnitine [cytosol] + tridecanoylcarnitine [endoplasmic reticulum] -> L-carnitine [endoplasmic reticulum] + tridecanoylcarnitine [cytosol]. MAR02789, encoded by SLC22A5. Closed in the default model.
- (8Z,11Z)-eicosadienoyl-CoA + L-carnitine -> (8Z,11Z)-eicosadienoylcarnitine + CoA in the endoplasmic reticulum. MAR02846 (EC 2.3.1.7), encoded by CRAT. Closed in the default model.
- (5Z,8Z,11Z)-eicosatrienoylcarnitine [cytosol] + L-carnitine [endoplasmic reticulum] -> (5Z,8Z,11Z)-eicosatrienoylcarnitine [endoplasmic reticulum] + L-carnitine [cytosol]. MAR02847, encoded by SLC22A5. Closed in the default model.
- L-carnitine [cytosol] + tetradecanoylcarnitine [endoplasmic reticulum] -> L-carnitine [endoplasmic reticulum] + tetradecanoylcarnitine [cytosol]. MAR02791, encoded by SLC22A5. Closed in the default model.
- (5Z,8Z,11Z)-eicosatrienoyl-CoA + L-carnitine -> (5Z,8Z,11Z)-eicosatrienoylcarnitine + CoA in the endoplasmic reticulum. MAR02848 (EC 2.3.1.7), encoded by CRAT. Closed in the default model.
- (13Z)-docosenoyl-CoA + L-carnitine -> CoA + docosenoylcarnitine in the endoplasmic reticulum. MAR02854 (EC 2.3.1.7), encoded by CRAT. Closed in the default model.
- docosenoylcarnitine [endoplasmic reticulum] + L-carnitine [cytosol] -> docosenoylcarnitine [cytosol] + L-carnitine [endoplasmic reticulum]. MAR02853, encoded by SLC22A5. Closed in the default model.
- (11Z)-docosenoyl-CoA + L-carnitine -> CoA + docosenoylcarnitine(11) in the endoplasmic reticulum. MAR02856 (EC 2.3.1.7), encoded by CRAT. Closed in the default model.
- docosenoylcarnitine(11) [endoplasmic reticulum] + L-carnitine [cytosol] -> docosenoylcarnitine(11) [cytosol] + L-carnitine [endoplasmic reticulum]. MAR02855, encoded by SLC22A5. Closed in the default model.
- (6Z,9Z,12Z,15Z)-octadecatetraenoylcarnitine [cytosol] + L-carnitine [endoplasmic reticulum] -> (6Z,9Z,12Z,15Z)-octadecatetraenoylcarnitine [endoplasmic reticulum] + L-carnitine [cytosol]. MAR02861, encoded by SLC22A5. Closed in the default model.
- L-carnitine [cytosol] + pentadecanoylcarnitine [endoplasmic reticulum] -> L-carnitine [endoplasmic reticulum] + pentadecanoylcarnitine [cytosol]. MAR02799, encoded by SLC22A5. Closed in the default model.
- (6Z,9Z,12Z,15Z)-octadecatetraenoyl-CoA + L-carnitine -> (6Z,9Z,12Z,15Z)-octadecatetraenoylcarnitine + CoA in the endoplasmic reticulum. MAR02862 (EC 2.3.1.7), encoded by CRAT. Closed in the default model.
- (8Z,11Z,14Z,17Z)-eicosatetraenoylcarnitine [cytosol] + L-carnitine [endoplasmic reticulum] -> (8Z,11Z,14Z,17Z)-eicosatetraenoylcarnitine [endoplasmic reticulum] + L-carnitine [cytosol]. MAR02863, encoded by SLC22A5. Closed in the default model.
- L-carnitine [cytosol] + L-palmitoylcarnitine [endoplasmic reticulum] -> L-carnitine [endoplasmic reticulum] + L-palmitoylcarnitine [cytosol]. MAR02801, encoded by SLC22A5. PMID 14598172, 18406340, 6361812, 8132483, 1735445, 1988962, 2351134, 2355017, 7892212, 9399886. MetaNetX MNXR105417. Closed in the default model.
- (8Z,11Z,14Z,17Z)-eicosatetraenoyl-CoA + L-carnitine -> (8Z,11Z,14Z,17Z)-eicosatetraenoylcarnitine + CoA in the endoplasmic reticulum. MAR02864 (EC 2.3.1.7), encoded by CRAT. Closed in the default model.
- (5Z,8Z,11Z,14Z,17Z)-eicosapentaenoylcarnitine [cytosol] + L-carnitine [endoplasmic reticulum] -> (5Z,8Z,11Z,14Z,17Z)-eicosapentaenoylcarnitine [endoplasmic reticulum] + L-carnitine [cytosol]. MAR02865, encoded by SLC22A5. Closed in the default model.
- heptadecanoylcarnitine [endoplasmic reticulum] + L-carnitine [cytosol] -> heptadecanoylcarnitine [cytosol] + L-carnitine [endoplasmic reticulum]. MAR02811, encoded by SLC22A5. Closed in the default model.
- (5Z,8Z,11Z,14Z,17Z)-eicosapentaenoyl-CoA + L-carnitine -> (5Z,8Z,11Z,14Z,17Z)-eicosapentaenoylcarnitine + CoA in the endoplasmic reticulum. MAR02866 (EC 2.3.1.7), encoded by CRAT. Closed in the default model.
- (7Z,10Z,13Z,16Z,19Z)-docosapentaenoylcarnitine [cytosol] + L-carnitine [endoplasmic reticulum] <-> (7Z,10Z,13Z,16Z,19Z)-docosapentaenoylcarnitine [endoplasmic reticulum] + L-carnitine [cytosol]. MAR02867, encoded by SLC22A5.
- (7Z,10Z,13Z,16Z,19Z)-docosapentaenoyl-CoA + L-carnitine <-> (7Z,10Z,13Z,16Z,19Z)-docosapentaenoylcarnitine + CoA in the endoplasmic reticulum. MAR02868 (EC 2.3.1.7), encoded by CRAT.
- L-carnitine [cytosol] + octadecenoylcarnitine(7) [endoplasmic reticulum] -> L-carnitine [endoplasmic reticulum] + octadecenoylcarnitine(7) [cytosol]. MAR02823, encoded by SLC22A5. Closed in the default model.
- docosahexaenoylcarnitine [endoplasmic reticulum] + L-carnitine [cytosol] <-> docosahexaenoylcarnitine [cytosol] + L-carnitine [endoplasmic reticulum]. MAR02869, encoded by SLC22A5.
- (4Z,7Z,10Z,13Z,16Z,19Z)-docosahexaenoyl-CoA + L-carnitine <-> CoA + docosahexaenoylcarnitine in the endoplasmic reticulum. MAR02870 (EC 2.3.1.7), encoded by CRAT.
- (11Z,14Z,17Z)-eicosatrienoylcarnitine [cytosol] + L-carnitine [endoplasmic reticulum] -> (11Z,14Z,17Z)-eicosatrienoylcarnitine [endoplasmic reticulum] + L-carnitine [cytosol]. MAR02871, encoded by SLC22A5. Closed in the default model.
- L-carnitine [cytosol] + nonadecanoylcarnitine [endoplasmic reticulum] -> L-carnitine [endoplasmic reticulum] + nonadecanoylcarnitine [cytosol]. MAR02835, encoded by SLC22A5. Closed in the default model.
- (11Z,14Z,17Z)-eicosatrienoyl-CoA + L-carnitine -> (11Z,14Z,17Z)-eicosatrienoylcarnitine + CoA in the endoplasmic reticulum. MAR02872 (EC 2.3.1.7), encoded by CRAT. Closed in the default model.
- 13,16,19-docosatrienoylcarnitine [cytosol] + L-carnitine [endoplasmic reticulum] -> 13,16,19-docosatrienoylcarnitine [endoplasmic reticulum] + L-carnitine [cytosol]. MAR02873, encoded by SLC22A5. Closed in the default model.
- eicosanoylcarnitine [endoplasmic reticulum] + L-carnitine [cytosol] -> eicosanoylcarnitine [cytosol] + L-carnitine [endoplasmic reticulum]. MAR02837, encoded by SLC22A5. Closed in the default model.
- 13,16,19-docosatrienoyl-CoA + L-carnitine -> 13,16,19-docosatrienoylcarnitine + CoA in the endoplasmic reticulum. MAR02874 (EC 2.3.1.7), encoded by CRAT. Closed in the default model.
- 10,13,16,19-docosatetraenoylcarnitine [cytosol] + L-carnitine [endoplasmic reticulum] -> 10,13,16,19-docosatetraenoylcarnitine [endoplasmic reticulum] + L-carnitine [cytosol]. MAR02875, encoded by SLC22A5. Closed in the default model.
- heneicosanoylcarnitine [endoplasmic reticulum] + L-carnitine [cytosol] -> heneicosanoylcarnitine [cytosol] + L-carnitine [endoplasmic reticulum]. MAR02849, encoded by SLC22A5. Closed in the default model.
- 10,13,16,19-docosatetraenoyl-CoA + L-carnitine -> 10,13,16,19-docosatetraenoylcarnitine + CoA in the endoplasmic reticulum. MAR02876 (EC 2.3.1.7), encoded by CRAT. Closed in the default model.
- 12,15,18,21-tetracosatetraenoylcarnitine [cytosol] + L-carnitine [endoplasmic reticulum] <-> 12,15,18,21-tetracosatetraenoylcarnitine [endoplasmic reticulum] + L-carnitine [cytosol]. MAR02878, encoded by SLC22A5.
- 12,15,18,21-tetracosatetraenoyl-CoA + L-carnitine <-> 12,15,18,21-tetracosatetraenoylcarnitine + CoA in the endoplasmic reticulum. MAR02879 (EC 2.3.1.7), encoded by CRAT.
- docosanoylcarnitine [endoplasmic reticulum] + L-carnitine [cytosol] -> docosanoylcarnitine [cytosol] + L-carnitine [endoplasmic reticulum]. MAR02851, encoded by SLC22A5. Closed in the default model.
- arachidonyl-carnitine [endoplasmic reticulum] + L-carnitine [cytosol] <-> arachidonyl-carnitine [cytosol] + L-carnitine [endoplasmic reticulum]. MAR02892, encoded by SLC22A5. MetaNetX MNXR105421.
- arachidonyl-carnitine + CoA <-> arachidonyl-CoA + L-carnitine in the endoplasmic reticulum. MAR02894 (EC 2.3.1.7), encoded by CRAT. KEGG R01923; MetaNetX MNXR107232, MNXR96400.
- L-carnitine [cytosol] + ocosatetraenoylcarnitine [endoplasmic reticulum] <-> L-carnitine [endoplasmic reticulum] + ocosatetraenoylcarnitine [cytosol]. MAR02896, encoded by SLC22A5.
- (7Z,10Z,13Z,16Z)-docosatetraenoyl-CoA + L-carnitine <-> CoA + ocosatetraenoylcarnitine in the endoplasmic reticulum. MAR02897 (EC 2.3.1.7), encoded by CRAT.
- (4Z,7Z,10Z,13Z,16Z)-docosapentaenoylcarnitine [cytosol] + L-carnitine [endoplasmic reticulum] -> (4Z,7Z,10Z,13Z,16Z)-docosapentaenoylcarnitine [endoplasmic reticulum] + L-carnitine [cytosol]. MAR02898, encoded by SLC22A5. Closed in the default model.
- L-carnitine [cytosol] + octadecatrienoylcarnitine [endoplasmic reticulum] -> L-carnitine [endoplasmic reticulum] + octadecatrienoylcarnitine [cytosol]. MAR02857, encoded by SLC22A5. Closed in the default model.
- (4Z,7Z,10Z,13Z,16Z)-docosapentaenoyl-CoA + L-carnitine -> (4Z,7Z,10Z,13Z,16Z)-docosapentaenoylcarnitine + CoA in the endoplasmic reticulum. MAR02899 (EC 2.3.1.7), encoded by CRAT. Closed in the default model.
- eicosadienoylcarnitine [endoplasmic reticulum] + L-carnitine [cytosol] <-> eicosadienoylcarnitine [cytosol] + L-carnitine [endoplasmic reticulum]. MAR02900, encoded by SLC22A5.
- (11Z,14Z)-eicosadienoyl-CoA + L-carnitine <-> CoA + eicosadienoylcarnitine in the endoplasmic reticulum. MAR02901 (EC 2.3.1.7), encoded by CRAT.
- (13Z,16Z)-docosadienoylcarnitine [cytosol] + L-carnitine [endoplasmic reticulum] -> (13Z,16Z)-docosadienoylcarnitine [endoplasmic reticulum] + L-carnitine [cytosol]. MAR02902, encoded by SLC22A5. Closed in the default model.
- L-carnitine [cytosol] + linoleic-carnitine [endoplasmic reticulum] -> L-carnitine [endoplasmic reticulum] + linoleic-carnitine [cytosol]. MAR02880, encoded by SLC22A5. MetaNetX MNXR105419. Closed in the default model.
- (13Z,16Z)-docosadienoyl-CoA + L-carnitine -> (13Z,16Z)-docosadienoylcarnitine + CoA + H+ in the endoplasmic reticulum. MAR02903 (EC 2.3.1.7), encoded by CRAT. Closed in the default model.
- 10,13,16-docosatrienoylcarnitine [cytosol] + L-carnitine [endoplasmic reticulum] <-> 10,13,16-docosatrienoylcarnitine [endoplasmic reticulum] + L-carnitine [cytosol]. MAR02904, encoded by SLC22A5.
- 10,13,16-docosatrienoyl-CoA + L-carnitine <-> 10,13,16-docosatrienoylcarnitine + CoA in the endoplasmic reticulum. MAR02905 (EC 2.3.1.7), encoded by CRAT.
- gamma-linolenoylcarnitine [endoplasmic reticulum] + L-carnitine [cytosol] -> gamma-linolenoylcarnitine [cytosol] + L-carnitine [endoplasmic reticulum]. MAR02884, encoded by SLC22A5. Closed in the default model.
- (15Z)-tetracosenoylcarnitine [cytosol] + L-carnitine [endoplasmic reticulum] <-> (15Z)-tetracosenoylcarnitine [endoplasmic reticulum] + L-carnitine [cytosol]. MAR02913, encoded by SLC22A5.
- (15Z)-tetracosenoyl-CoA + L-carnitine <-> (15Z)-tetracosenoylcarnitine + CoA in the endoplasmic reticulum. MAR02914 (EC 2.3.1.7), encoded by CRAT.
- eicosatrienoylcarnitine [endoplasmic reticulum] + L-carnitine [cytosol] -> eicosatrienoylcarnitine [cytosol] + L-carnitine [endoplasmic reticulum]. MAR02888, encoded by SLC22A5. Closed in the default model.
- (9Z,12Z,15Z,18Z,21Z)-tetracosapentaenoylcarnitine [cytosol] + L-carnitine [endoplasmic reticulum] -> (9Z,12Z,15Z,18Z,21Z)-tetracosapentaenoylcarnitine [endoplasmic reticulum] + L-carnitine [cytosol]. MAR02922, encoded by SLC22A5. Closed in the default model.
- L-carnitine [cytosol] + tricosanoylcarnitine [endoplasmic reticulum] -> L-carnitine [endoplasmic reticulum] + tricosanoylcarnitine [cytosol]. MAR02907, encoded by SLC22A5. Closed in the default model.
- (9Z,12Z,15Z,18Z,21Z)-tetracosapentaenoyl-CoA + L-carnitine -> (9Z,12Z,15Z,18Z,21Z)-tetracosapentaenoylcarnitine + CoA in the endoplasmic reticulum. MAR02923 (EC 2.3.1.7), encoded by CRAT. Closed in the default model.
- (9Z,12Z,15Z,18Z)-tetracosatetraenoylcarnitine [cytosol] + L-carnitine [endoplasmic reticulum] -> (9Z,12Z,15Z,18Z)-tetracosatetraenoylcarnitine [endoplasmic reticulum] + L-carnitine [cytosol]. MAR02925, encoded by SLC22A5. Closed in the default model.
- L-carnitine [cytosol] + tetracosanoylcarnitine [endoplasmic reticulum] -> L-carnitine [endoplasmic reticulum] + tetracosanoylcarnitine [cytosol]. MAR02910, encoded by SLC22A5. Closed in the default model.
- (9Z,12Z,15Z,18Z)-tetracosatetraenoyl-CoA + L-carnitine -> (9Z,12Z,15Z,18Z)-tetracosatetraenoylcarnitine + CoA in the endoplasmic reticulum. MAR02926 (EC 2.3.1.7), encoded by CRAT. Closed in the default model.
- (6Z,9Z,12Z,15Z,18Z)-tetracosapentaenoylcarnitine [cytosol] + L-carnitine [endoplasmic reticulum] -> (6Z,9Z,12Z,15Z,18Z)-tetracosapentaenoylcarnitine [endoplasmic reticulum] + L-carnitine [cytosol]. MAR02928, encoded by SLC22A5. Closed in the default model.
- (15Z)-tetracosenoyl-CoA + L-carnitine <-> (15Z)-tetracosenoylcarnitine + CoA in the cytosol. MAR02912 (EC 2.3.1.21), encoded by CPT1A or CPT1C or CPT1B.
- hexacosanoylcarnitine [endoplasmic reticulum] + L-carnitine [cytosol] -> hexacosanoylcarnitine [cytosol] + L-carnitine [endoplasmic reticulum]. MAR02916, encoded by SLC22A5. Closed in the default model.
- CoA + hexacosanoylcarnitine -> hexacosanoyl-CoA + L-carnitine in the cytosol. MAR02915 (EC 2.3.1.21), encoded by CPT1A or CPT1C or CPT1B. Closed in the default model.
- hexacosenoylcarnitine [endoplasmic reticulum] + L-carnitine [cytosol] -> hexacosenoylcarnitine [cytosol] + L-carnitine [endoplasmic reticulum]. MAR02919, encoded by SLC22A5. Closed in the default model.
- CoA + hexacosenoylcarnitine -> hexacosenoyl-CoA + L-carnitine in the cytosol. MAR02918 (EC 2.3.1.21), encoded by CPT1A or CPT1C or CPT1B. Closed in the default model.
- (9Z,12Z,15Z,18Z,21Z)-tetracosapentaenoyl-CoA + L-carnitine <-> (9Z,12Z,15Z,18Z,21Z)-tetracosapentaenoylcarnitine + CoA in the cytosol. MAR02921 (EC 2.3.1.21), encoded by CPT1A or CPT1C or CPT1B.
- (9Z,12Z,15Z,18Z)-tetracosatetraenoyl-CoA + L-carnitine <-> (9Z,12Z,15Z,18Z)-tetracosatetraenoylcarnitine + CoA in the cytosol. MAR02924 (EC 2.3.1.21), encoded by CPT1A or CPT1C or CPT1B.
- (6Z,9Z,12Z,15Z,18Z)-tetracosapentaenoyl-CoA + L-carnitine <-> (6Z,9Z,12Z,15Z,18Z)-tetracosapentaenoylcarnitine + CoA in the cytosol. MAR02927 (EC 2.3.1.21), encoded by CPT1A or CPT1C or CPT1B.
- (6Z,9Z,12Z,15Z,18Z,21Z)-tetracosahexaenoyl-CoA + L-carnitine -> (6Z,9Z,12Z,15Z,18Z,21Z)-tetracosahexaenoylcarnitine + CoA in the cytosol. MAR02930 (EC 2.3.1.21), encoded by CPT1A or CPT1C or CPT1B. Closed in the default model.
- (6Z,9Z,12Z,15Z,18Z,21Z)-tetracosahexaenoylcarnitine [cytosol] + L-carnitine [endoplasmic reticulum] -> (6Z,9Z,12Z,15Z,18Z,21Z)-tetracosahexaenoylcarnitine [endoplasmic reticulum] + L-carnitine [cytosol]. MAR02931, encoded by SLC22A5. Closed in the default model.
- (6Z,9Z,12Z,15Z,18Z)-tetracosapentaenoyl-CoA + L-carnitine -> (6Z,9Z,12Z,15Z,18Z)-tetracosapentaenoylcarnitine + CoA in the endoplasmic reticulum. MAR02929 (EC 2.3.1.7), encoded by CRAT. Closed in the default model.
- (6Z,9Z,12Z,15Z,18Z,21Z)-tetracosahexaenoyl-CoA + L-carnitine -> (6Z,9Z,12Z,15Z,18Z,21Z)-tetracosahexaenoylcarnitine + CoA in the endoplasmic reticulum. MAR02932 (EC 2.3.1.7), encoded by CRAT. Closed in the default model.
- CoA + tetracosanoylcarnitine -> L-carnitine + tetracosanoyl-CoA in the cytosol. MAR02909 (EC 2.3.1.21), encoded by CPT1A or CPT1C or CPT1B. Closed in the default model.
- CoA + tricosanoylcarnitine -> L-carnitine + tricosanoyl-CoA in the cytosol. MAR02906 (EC 2.3.1.21), encoded by CPT1A or CPT1C or CPT1B. Closed in the default model.
- CoA + L-oleoylcarnitine -> L-carnitine + oleoyl-CoA in the endoplasmic reticulum. MAR02827 (EC 2.3.1.7), encoded by CRAT. PMID 1735445, 1988962, 2355017, 6361812, 7892212. Closed in the default model.
- CoA + dodecanoylcarnitine -> lauroyl-CoA + L-carnitine in the endoplasmic reticulum. MAR02788 (EC 2.3.1.7), encoded by CRAT. Closed in the default model.
- CoA + tridecanoylcarnitine -> L-carnitine + tridecanoyl-CoA in the endoplasmic reticulum. MAR02790 (EC 2.3.1.7), encoded by CRAT. Closed in the default model.
- CoA + tetradecanoylcarnitine -> L-carnitine + myristoyl-CoA in the endoplasmic reticulum. MAR02792 (EC 2.3.1.7), encoded by CRAT. Closed in the default model.
- CoA + pentadecanoylcarnitine -> L-carnitine + pentadecanoyl-CoA in the endoplasmic reticulum. MAR02800 (EC 2.3.1.7), encoded by CRAT. Closed in the default model.
- CoA + L-palmitoylcarnitine -> L-carnitine + palmitoyl-CoA in the endoplasmic reticulum. MAR02803 (EC 2.3.1.7), encoded by CRAT. PMID 1735445, 1988962, 2355017, 6361812, 7892212, 7711730. KEGG R01923; MetaNetX MNXR107232, MNXR96384. Closed in the default model.
- CoA + heptadecanoylcarnitine -> heptadecanoyl-CoA + L-carnitine in the endoplasmic reticulum. MAR02812 (EC 2.3.1.7), encoded by CRAT. Closed in the default model.
- CoA + octadecenoylcarnitine(7) -> cis-vaccenoyl-CoA + L-carnitine in the endoplasmic reticulum. MAR02824 (EC 2.3.1.7), encoded by CRAT. Closed in the default model.
- CoA + nonadecanoylcarnitine -> L-carnitine + nonadecanoyl-CoA in the endoplasmic reticulum. MAR02836 (EC 2.3.1.7), encoded by CRAT. Closed in the default model.
- CoA + eicosanoylcarnitine -> eicosanoyl-CoA + L-carnitine in the endoplasmic reticulum. MAR02838 (EC 2.3.1.7), encoded by CRAT. Closed in the default model.
- CoA + heneicosanoylcarnitine -> heneicosanoyl-CoA + L-carnitine in the endoplasmic reticulum. MAR02850 (EC 2.3.1.7), encoded by CRAT. Closed in the default model.
- CoA + docosanoylcarnitine -> docosanoyl-CoA + L-carnitine in the endoplasmic reticulum. MAR02852 (EC 2.3.1.7), encoded by CRAT. Closed in the default model.
- CoA + octadecatrienoylcarnitine -> L-carnitine + linolenoyl-CoA in the endoplasmic reticulum. MAR02859 (EC 2.3.1.7), encoded by CRAT. Closed in the default model.
- CoA + linoleic-carnitine -> L-carnitine + linoleoyl-CoA in the endoplasmic reticulum. MAR02882 (EC 2.3.1.7), encoded by CRAT. KEGG R01923; MetaNetX MNXR101105, MNXR107232. Closed in the default model.
- CoA + gamma-linolenoylcarnitine -> gamma-linolenoyl-CoA + L-carnitine in the endoplasmic reticulum. MAR02886 (EC 2.3.1.7), encoded by CRAT. Closed in the default model.
- CoA + eicosatrienoylcarnitine -> dihomo-gamma-linolenoyl-CoA + L-carnitine in the endoplasmic reticulum. MAR02890 (EC 2.3.1.7), encoded by CRAT. Closed in the default model.
- CoA + tricosanoylcarnitine -> L-carnitine + tricosanoyl-CoA in the endoplasmic reticulum. MAR02908 (EC 2.3.1.7), encoded by CRAT. Closed in the default model.
- CoA + tetracosanoylcarnitine -> L-carnitine + tetracosanoyl-CoA in the endoplasmic reticulum. MAR02911 (EC 2.3.1.7), encoded by CRAT. Closed in the default model.
- CoA + hexacosanoylcarnitine -> hexacosanoyl-CoA + L-carnitine in the endoplasmic reticulum. MAR02917 (EC 2.3.1.7), encoded by CRAT. Closed in the default model.
- CoA + hexacosenoylcarnitine -> hexacosenoyl-CoA + L-carnitine in the endoplasmic reticulum. MAR02920 (EC 2.3.1.7), encoded by CRAT. Closed in the default model.